One subsystem of Path2Models BMID000000140206, a genome-scale metabolic model of Cytophaga hutchinsonii (strain ATCC 33406 / NCIMB 9469): 1 reaction and 4 genes.
The model assigns no subsystems; reactions are grouped by the KEGG pathway of their KEGG reaction, so a group may be only a fragment of its pathway. Arrows are two-way because the pipeline did not curate directions.

1. Acetyl-CoA:carbon-dioxide ligase (ADP-forming), EC 6.4.1.2
   H(+) + malonyl-CoA(5-) + ADP + phosphate <=> acetyl-CoA(4-) + ATP + bicarbonate  (intracellular)
   Genes: CHU_1517 or CHU_1622 or CHU_1623 or CHU_3281

Genes: CHU_1517, CHU_1622, CHU_1623, CHU_3281

Subsystem: Aflatoxin biosynthesis